Sulfur metabolism in Dehalococcoidia bacterium UBA2158
Subsystem of 1948480.0 (lanl/friendlyNets), a genome-scale metabolic model of Dehalococcoidia bacterium UBA2158. It holds 5 reactions and 5 genes.
The model file names no subsystems; reactions are grouped by the subsystem or pathway that their identifiers have in BiGG, VMH, KEGG or MetaCyc, so a group may be only a fragment of its pathway.

1. thiosulfate:cyanide sulfurtranserase, EC 2.8.1.1
   HCN + H2S2O3 <=> Thiocyanate + H+ + Sulfite  (cytosol)
   Genes: MCZ7577639.1 or MCZ7578850.1 or MCZ7575614.1 or MCZ7578719.1

2. adenosine 3',5'-bisphosphate,sulfite:oxidized-thioredoxin oxidoreductase (3'-phosphoadenosine-5'-phosphosulfate -forming), EC 1.8.4.8
   3-phosphoadenylylsulfate + trdrd => Adenosine 3-5-bisphosphate + H+ + Sulfite + trdox  (cytosol)
   Genes: MCZ7576946.1

3. hydrogen-sulfide:flavocytochrome c oxidoreductase, EC 1.8.2.3
   2 Cytochrome c3+ + H2S => H+ + S + 2 Cytochrome c2+  (cytosol)

4. rxn40040_c0
   5 H2O + 8 Cytochrome c3+ + H2S2O3 => 2 Sulfate + 11 H+ + 8 Cytochrome c2+  (cytosol)

5. Trithionate thiosulfohydrolase, EC 3.12.1.1
   Sulfate + H+ + H2S2O3 => Trithionate + H2O  (cytosol)